blankName (saracardoso/Metabolic_Models): Propanoate metabolism
Organism: Homo sapiens
21 reactions and 45 genes.

1. MAR00153, EC 6.2.1.17, 6.2.1.1, 3.1.2.2
   ATP + CoA + propanoate -> AMP + PPi + propanoyl-CoA  (cytosol)
   Genes: ACSS3 or ACSS2 or ACSS1
   Evidence: PMID 11013297, 11013297, 10843999, 11150295, 1924964, 2009071, 7341659 Closed in the default model.

2. MAR04331, EC 6.2.1.17, 6.2.1.1
   AMP + H+ + propanoyl-CoA -> CoA + propinol adenylate  (cytosol)
   Genes: ACSS3 or ACSS2 or ACSS1
   Evidence: PMID 10843999, 1924964, 2009071, 2884217, 7341659 Closed in the default model.

3. MAR08078
   H2O + OAA + propanoyl-CoA -> 2-methylcitrate + CoA + H+  (cytosol)

4. MAR03800, EC 1.2.7.2
   2-oxobutyrate + CoA + NAD+ -> CO2 + NADH + propanoyl-CoA  (mitochondria)
   Genes: BCKDHB and DLD and DBT and BCKDHA
   Evidence: PMID 2649080, 283398, 3718468, 9381974

5. MAR03212, EC 1.3.99.3
   FAD + propanoyl-CoA -> acrylyl-CoA + FADH2  (mitochondria)
   Genes: ACAD10 or ACADM or ACADS or ACAD8 or ACAD9 or ACADSB or ACAD11 Closed in the default model.

6. MAR03797, EC 6.2.1.17
   AMP + PPi + propanoyl-CoA -> ATP + CoA + propanoate  (mitochondria)
   Genes: ACSS3 or ACSS2 or ACSS1
   Evidence: PMID 10843999, 11150295, 1924964, 2009071, 7341659 Closed in the default model.

7. MAR04460, EC 6.2.1.1, 6.2.1.17
   ATP + H+ + propanoate -> PPi + propinol adenylate  (mitochondria)
   Genes: ACSS3 or ACSS2 or ACSS1
   Evidence: PMID 10843999, 1924964, 2009071, 2884217, 7341659 Closed in the default model.

8. Formation of 2-Methyl-3-Oxo-Valeryl Coa, EC 2.3.1.9
   2 propanoyl-CoA <-> CoA + 2-Methyl-3-Oxo-Valeryl Coenzyme A  (mitochondria)
   Genes: ACAT1

9. Formation of 2-Methyl-3-Oxo-Valerate
   H2O + 2-Methyl-3-Oxo-Valeryl Coenzyme A -> CoA + H+ + 2-Methyl-3-Oxo-Valerate  (mitochondria)

10. MAR04105, EC 4.1.1.9
   H+ + malonyl-CoA -> acetyl-CoA + CO2  (cytosol)
   Genes: MLYCD
   Evidence: PMID 101148, 10455107, 15003260, 4180063, 4731972, 5578610, 9869665

11. MAR04106, EC 4.1.1.9
   H+ + malonyl-CoA -> acetyl-CoA + CO2  (mitochondria)
   Genes: MLYCD
   Evidence: PMID 101148, 10455107, 15003260, 4180063, 4731972, 5578610, 9869665

12. MAR04107, EC 4.1.1.9
   H+ + malonyl-CoA -> acetyl-CoA + CO2  (peroxisome)
   Genes: MLYCD
   Evidence: PMID 101148, 10455107, 15003260, 4180063, 4731972, 5578610, 9869665

13. MAR04459, EC 6.2.1.1, 6.2.1.17
   ATP + H+ + propanoate -> PPi + propinol adenylate  (cytosol)
   Genes: ACSS3 or ACSS2 or ACSS1
   Evidence: PMID 10843999, 1924964, 2009071, 2884217, 7341659 Closed in the default model.

14. MAR04464, EC 4.1.1.4
   acetoacetate + H+ -> acetone + CO2  (mitochondria)
   Evidence: PMID 4076528, 4624981, 963888

15. MAR04741, EC 3.1.2.4
   3-hydroxypropionyl-CoA + H2O -> CoA + H+ + hydracrylate  (mitochondria)
   Genes: HIBCH
   Evidence: PMID 10989434, 8188708, 8824301

16. MAR04497, EC 1.1.1.59
   hydracrylate + NAD+ -> 3-oxopropanoate + H+ + NADH  (mitochondria)
   Genes: DHCR24
   Evidence: PMID 13672942

17. MAR04282, EC 1.2.1.18, 1.2.1.27
   3-oxopropanoate + CoA + NAD+ -> acetyl-CoA + CO2 + NADH  (mitochondria)
   Genes: ALDH6A1
   Evidence: PMID 10989432, 1527093, 2768248, 4285894

18. MAR09803
   2 H+ + malonyl-CoA + NADPH <-> H2O + NADP+ + 3-oxopropionyl-CoA  (mitochondria)

19. MAR09804, EC 1.1.1.-
   3-hydroxypropionyl-CoA + NADP+ <-> H+ + NADPH + 3-oxopropionyl-CoA  (mitochondria)
   Genes: HSD17B14 or HSD3B7 or DHRS2 or HTATIP2 or RDH10 or MDH1B or RDH12 or CBR4 or CTBP1 or RDH13 or BDH2 or HSD11B1L or SDR9C7 or SDR16C5 or HSD11B2 or SDR42E2 or SDR42E1 or WWOX or AKR1C1 or ADH5 or AKR1B10 or HSD17B11 or AKR1C4 or HSD17B8 or AKR1B15 or RDH14

20. Acetate Coenzyme A Ligase (ADP-Forming), EC 6.2.1.13
   ATP + CoA + propanoate -> ADP + Pi + propanoyl-CoA  (cytosol)
   Genes: ACSS2
   Evidence: PMID 10843999 Closed in the default model.

21. Formation of 2-Methyl-3-Hydroxy-Valerate
   H+ + NADH + 2-Methyl-3-Oxo-Valerate <-> NAD+ + 2-Methyl-3-Hydroxy-Valerate  (cytosol)